One subsystem of Path2Models BMID000000141427, a genome-scale metabolic model of Chlorobium tepidum (strain ATCC 49652 / DSM 12025 / TLS): 21 reactions and 36 genes.
The model assigns no subsystems; reactions are grouped by the KEGG pathway of their KEGG reaction, so a group may be only a fragment of its pathway. Arrows are two-way because the pipeline did not curate directions.

1. D-fructose-1,6-bisphosphate D-glyceraldehyde-3-phosphate-lyase (glycerone-phosphate-forming), EC 4.1.2.13
   D-fructofuranose 1,6-bisphosphate(4-) <-> D-glyceraldehyde 3-phosphate + glycerone phosphate  (intracellular)
   Genes: CT1053 or MetaCyc_GHN0_1812_MONOMER or MetaCyc_GHN0_1090_MONOMER

2. ATP:D-fructose-6-phosphate 1-phosphotransferase, EC 2.7.1.11
   H(+) + D-fructofuranose 1,6-bisphosphate(4-) + ADP <-> ATP + beta-D-fructofuranose 6-phosphate(2-)  (intracellular)
   Genes: CT0250 or CT1603 or CT0358 or MetaCyc_GHN0_264_MONOMER or MetaCyc_GHN0_1642_MONOMER

3. D-Fructose-1,6-bisphosphate 1-phosphohydrolase, EC 3.1.3.11
   H2O + D-fructofuranose 1,6-bisphosphate(4-) <-> beta-D-fructofuranose 6-phosphate(2-) + phosphate  (intracellular)
   Genes: CT0358 or CT0250 or CT1603 or MetaCyc_GHN0_376_MONOMER

4. (S)-malate:NAD+ oxidoreductase, EC 1.1.1.299, 1.1.1.37, 1.1.1.38
   H(+) + NADH(2-) + oxaloacetate <-> NAD(+) + (S)-malate  (intracellular)
   Genes: CT1507 or MetaCyc_GHN0_1546_MONOMER

5. 3-Phospho-D-glycerate:NAD+ 2-oxidoreductase, EC 1.1.1.95
   H(+) + NADH(2-) + 3-phospho-hydroxypyruvate <-> 3-phospho-D-glycerate + NAD(+)  (intracellular)

6. 2-Phospho-D-glycerate 2,3-phosphomutase, EC 5.4.2.1, 5.4.2.4
   3-phospho-D-glycerate <-> 2-phospho-D-glycerate  (intracellular)
   Genes: CT0399 or MetaCyc_GHN0_417_MONOMER

7. 2-phospho-D-glycerate hydro-lyase (phosphoenolpyruvate-forming), EC 4.2.1.11
   H2O + phosphoenolpyruvate <-> 2-phospho-D-glycerate  (intracellular)
   Genes: CT0145 or CT1962 or MetaCyc_GHN0_152_MONOMER or MetaCyc_GHN0_2002_MONOMER

8. O-phospho-L-serine phosphohydrolase, EC 3.1.3.2, 3.1.3.26, 3.1.3.3, 3.1.3.8
   H2O + O-phospho-L-serine <-> L-serine + phosphate  (intracellular)
   Genes: CT0173 or MetaCyc_GHN0_184_MONOMER

9. 5,10-Methylenetetrahydrofolate:glycine hydroxymethyltransferase, EC 2.1.2.1
   (6R)-5,10-methylenetetrahydrofolate + H2O + glycine <-> L-serine + (6S)-5,6,7,8-tetrahydrofolate  (intracellular)
   Genes: CT1590 or CT1788 or MetaCyc_GHN0_1629_MONOMER

10. 5,10-methylenetetrahydromethanopterin:glycine hydroxymethyltransferase, EC 2.1.2.-, 2.1.2.1
   H2O + glycine + 5,10-methylenetetrahydromethanopterin(3-) <-> L-serine + 5,6,7,8-tetrahydromethanopterin(3-)  (intracellular)
   Genes: CT1590

11. L-Serine:glyoxylate aminotransferase, EC 2.6.1.45
   L-serine + glyoxylate <-> glycine + 3-hydroxypyruvate  (intracellular)
   Genes: CT1590

12. ATP:acetate phosphotransferase, EC 2.7.2.1, 2.7.2.15
   acetyl phosphate(2-) + ADP <-> acetate + ATP  (intracellular)
   Genes: CT1525 or MetaCyc_GHN0_1564_MONOMER

13. Acetate:CoA ligase (AMP-forming), EC 6.2.1.1
   diphosphate(3-) + AMP + acetyl-CoA(4-) <-> CoA + acetate + ATP  (intracellular)
   Genes: CT1652 or MetaCyc_GHN0_1691_MONOMER

14. phosphate:oxaloacetate carboxy-lyase (adding phosphate;phosphoenolpyruvate-forming), EC 4.1.1.31
   H(+) + oxaloacetate + phosphate <-> CO(2) + H2O + phosphoenolpyruvate  (intracellular)
   Genes: CT1640 or CT2232

15. Formylmethanofuran:(acceptor) oxidoreductase, EC 1.2.99.5
   4 H(+) + methanofuranate(4-) + CO(2) + AH2 <-> N-formylmethanofuran(5-) + H2O + an oxidized electron acceptor  (intracellular)
   Genes: CT1717

16. R08060, EC 1.2.99.5
   N-formylmethanofuran(5-) + H2O <-> methanofuranate(4-) + formate  (intracellular)
   Genes: CT1717

17. pyruvate:ferredoxin 2-oxidoreductase (CoA-acetylating), EC 1.2.7.-, 1.2.7.1
   H(+) + CO(2) + reduced ferredoxin + acetyl-CoA(4-) <-> CoA + oxidized ferredoxin + pyruvate  (intracellular)
   Genes: CT1628 or CT1298 or CT1961

18. ATP:pyruvate,water phosphotransferase, EC 2.7.9.2
   H2O + pyruvate + ATP <-> 2 H(+) + AMP + phosphoenolpyruvate + phosphate  (intracellular)
   Genes: MetaCyc_GHN0_1721_MONOMER

19. Coenzyme B:coenzyme M:methanophenazine oxidoreductase, EC 1.8.98.1
   methanophenazine + coenzyme M + Coenzyme B <-> CoM-S-S-CoB(4-) + dihydromethanophenazine  (intracellular)
   Genes: CT1245 or CT1246

20. acetyl-CoA:phosphate acetyltransferase, EC 2.3.1.8
   CoA + acetyl phosphate(2-) <-> acetyl-CoA(4-) + phosphate  (intracellular)
   Genes: MetaCyc_GHN0_1122_MONOMER

21. 3-Phosphoserine:2-oxoglutarate aminotransferase, EC 2.6.1.52
   2-oxoglutarate + O-phospho-L-serine <-> 3-phospho-hydroxypyruvate + L-glutamate  (intracellular)

Genes: CT1053, MetaCyc_GHN0_1812_MONOMER, MetaCyc_GHN0_1090_MONOMER, CT0145, CT1962, MetaCyc_GHN0_152_MONOMER, MetaCyc_GHN0_2002_MONOMER, CT0399, MetaCyc_GHN0_417_MONOMER, CT0250, CT1603, CT0358, MetaCyc_GHN0_264_MONOMER, MetaCyc_GHN0_1642_MONOMER, MetaCyc_GHN0_376_MONOMER, CT1652, MetaCyc_GHN0_1691_MONOMER, CT1507, MetaCyc_GHN0_1546_MONOMER, CT0173, MetaCyc_GHN0_184_MONOMER, CT1590, CT1788, MetaCyc_GHN0_1629_MONOMER, CT1525, MetaCyc_GHN0_1564_MONOMER, CT1640, CT2232, CT1717, CT1245, CT1246, CT1628, CT1298, CT1961, MetaCyc_GHN0_1721_MONOMER, MetaCyc_GHN0_1122_MONOMER

Subsystem: Methane metabolism